One subsystem of AGORA2 Campylobacter jejuni subsp jejuni LMG 9879, a genome-scale metabolic model of Campylobacter jejuni subsp jejuni LMG 9879, version 2.01: 14 reactions and 13 genes.

1. 2-(Acetamidomethylene)succinate amidohydrolase (deaminating,decarboxylating)
   2-(Acetamidomethylene)succinate + 2 Water + proton => Acetate + Carbon dioxide + Ammonium + Succinic semialdehyde  (cytosol)
   Genes: CJE120_RS02960

2. Erythrose 4-phosphate dehydrogenase, EC 1.2.1.72
   D-Erythrose 4-phosphate + Water + Nicotinamide adenine dinucleotide <=> 4-Phospho-D-erythronate + 2 proton + Nicotinamide adenine dinucleotide - reduced  (cytosol)
   Genes: CJE120_RS04935

3. Erythronate 4-phosphate (4per) dehydrogenase, EC 1.1.1.290
   4-Phospho-D-erythronate + Nicotinamide adenine dinucleotide <=> proton + Nicotinamide adenine dinucleotide - reduced + 2-Oxo-3-hydroxy-4-phosphobutanoate  (cytosol)
   Genes: 889245.3.1132_4.peg

4. O-Phospho-4-hydroxy-L-threonine:2-oxoglutarate aminotransferase, EC 2.6.1.52
   L-glutamate + 2-Oxo-3-hydroxy-4-phosphobutanoate <=> 2-Oxoglutarate + O-Phospho-4-hydroxy-L-threonine  (cytosol)
   Genes: 889245.3.822.peg

5. 4-Hydroxy-L-threonine synthase, EC 4.2.3.1
   Water + O-Phospho-4-hydroxy-L-threonine => 4-Hydroxy-L-threonine + hydrogenphosphate  (cytosol)
   Genes: CJE120_RS06850 or WP_002852451.1

6. NAD-dependent threonine 4-phosphate dehydrogenase, EC 1.1.1.262
   Nicotinamide adenine dinucleotide + O-Phospho-4-hydroxy-L-threonine <=> 2-Amino-3-oxo-4-phosphonooxybutyrate + proton + Nicotinamide adenine dinucleotide - reduced  (cytosol)
   Genes: 889245.3.116_6.peg

7. 4-hydroxythreonine-4-phosphate dehydrogenase, EC 1.1.1.262
   2-Amino-3-oxo-4-phosphonooxybutyrate + proton => 3-Amino-2-oxopropyl phosphate + Carbon dioxide  (cytosol)
   Genes: WP_002867362.1 or CJE120_RS08085

8. pyridoxine 5-phosphate synthase, EC 2.6.99.2
   3-Amino-2-oxopropyl phosphate + 1-deoxy-D-xylulose 5-phosphate => 2 Water + proton + Pyridoxine 5-phosphate + hydrogenphosphate  (cytosol)
   Genes: 889245.3.117.peg

9. pyridoxine 5-phosphate oxidase (anaerboic, EC 1.4.3.5
   Nicotinamide adenine dinucleotide + Pyridoxine 5-phosphate => proton + Nicotinamide adenine dinucleotide - reduced + Pyridoxal 5-phosphate  (cytosol)

10. 4-(phosphonooxy)threonine:NAD oxidoreductase
   Nicotinamide adenine dinucleotide + O-Phospho-4-hydroxy-L-threonine <=> 3-Amino-2-oxopropyl phosphate + Carbon dioxide + Nicotinamide adenine dinucleotide - reduced  (cytosol)
   Genes: WP_002867362.1 or CJE120_RS08085

11. Pyridoxamine Kinase, EC 2.7.1.35
   ATP + Pyridoxamine => ADP + proton + Pyridoxamine 5-phosphate  (cytosol)
   Genes: WP_002851909.1 or CJE120_RS07670

12. Pyridoxamine 5-Phosphate Oxidase, EC 1.4.3.5
   Water + O2 + Pyridoxamine 5-phosphate => Hydrogen peroxide + Ammonium + Pyridoxal 5-phosphate  (cytosol)
   Genes: WP_002858559.1

13. Pyridoxal Kinase, EC 2.7.1.35
   ATP + Pyridoxal => ADP + proton + Pyridoxal 5-phosphate  (cytosol)
   Genes: WP_002851909.1 or CJE120_RS07670

14. Pyridoxine Kinase, EC 2.7.1.35
   ATP + Pyridoxine => ADP + proton + Pyridoxine 5-phosphate  (cytosol)
   Genes: CJE120_RS07670 or WP_002851909.1

Genes: CJE120_RS02960, CJE120_RS06850, WP_002852451.1, WP_002867362.1, CJE120_RS08085, CJE120_RS04935, 889245.3.822.peg, 889245.3.117.peg, 889245.3.1132_4.peg, 889245.3.116_6.peg, WP_002858559.1, WP_002851909.1, CJE120_RS07670

Subsystem: Vitamin B6 metabolism